One subsystem of 1249650.3 (emmamglass/ProbioticsAndWomensHealth), a genome-scale metabolic model of Ehrlichia chaffeensis str. West Paces: 8 reactions and 7 genes.
The model file names no subsystems; reactions are grouped by the subsystem or pathway that their identifiers have in BiGG, VMH, KEGG or MetaCyc, so a group may be only a fragment of its pathway.
The model names genes by KEGG entries, such as ech:ECH_0045. These are probably homologs, not this organism's own genes.

reaction | equation | compartment | EC | gene rule | PMID
GTP 7,8-8,9-dihydrolase (diphosphate-forming) | 3 H2O + GTP => 2,5-Diamino-6-(5'-phosphoribosylamino)-4-pyrimidineone + PPi + Formate + 3 H+ | cytosol | 3.5.4.25 | ech:ECH_0045 | -
2,5-Diamino-6-hydroxy-4-(5-phosphoribosylamino)-pyrimidine 2-aminohydrolase | H2O + H+ + 2,5-Diamino-6-(5'-phosphoribosylamino)-4-pyrimidineone => 5-Amino-6--5-phosphoribosylaminouracil + NH3 | cytosol | 3.5.4.26 | ech:ECH_0169 | -
5-Amino-6-(5-Phosphoribitylamino)Uracil:Nadp+ 1'-Oxidoreductase | 5-Amino-6--5-phosphoribitylaminouracil + NADP <=> NADPH + H+ + 5-Amino-6--5-phosphoribosylaminouracil | cytosol | 1.1.1.193 | ech:ECH_0169 | -
3,4-Dihydroxy-2-butanone 4-phosphate synthase | D-Ribulose5-phosphate => 3-4-dihydroxy-2-butanone4-phosphate + Formate + H+ | cytosol | 4.1.99.12 | ech:ECH_0134 | -
5-amino-6-(D-ribitylamino)uracil butanedionetransferase | 4--1-D-Ribitylamino-5-aminouracil + 3-4-dihydroxy-2-butanone4-phosphate => 2 H2O + Phosphate + H+ + 6-7-Dimethyl-8--1-D-ribityllumazine | cytosol | 2.5.1.78 | ech:ECH_0783 | -
6,7-Dimethyl-8-(1-D-ribityl)lumazine:6,7-dimethyl-8-(1-D-ribityl) | 2 6-7-Dimethyl-8--1-D-ribityllumazine + H+ => 4--1-D-Ribitylamino-5-aminouracil + Riboflavin | cytosol | 2.5.1.9 | echa:ECHHL_0202 | -
ATP:riboflavin 5'-phosphotransferase | Riboflavin + ATP <=> FMN + ADP | cytosol | 2.7.1.26 | sbr:SY1_23010 or ech:ECH_1061 | -
ATP:FMN adenylyltransferase | ATP + FMN => FAD + PPi | cytosol | 2.7.7.2 | sbr:SY1_23010 or ech:ECH_1061 | -

Subsystem: Riboflavin metabolism